List of metabolite (bioasp/meneco): ppGpp biosynthesis
Organism: an organism or community that the file does not name
3 reactions.
The model file names no subsystems; reactions are grouped by the subsystem or pathway that their identifiers have in BiGG, VMH, KEGG or MetaCyc, so a group may be only a fragment of its pathway.

1. Guanosine-3',5'-bis(diphosphate) 3'-pyrophosphohydrolase (PPGPPSYN-RXN)
   H2O + Guanosine 3',5'-bis(diphosphate) -> H+ + PPi + GDP  (COO)

2. ATP:GTP 3'-pyrophosphotransferase (GTPPYPHOSKIN-RXN)
   ATP + GTP -> AMP + Guanosine 5'-triphosphate,3'-diphosphate  (COO)

3. guanosine 3'-diphosphate 5'-triphosphate 3'-diphosphatase (RXN0-6427)
   H2O + Guanosine 5'-triphosphate,3'-diphosphate -> H+ + PPi + GTP  (COO)